One subsystem of Pseudomonas_aeruginosa_W16407_SEED_model (liaochen1988/Source_code_for_Pseudomonas_Metabolomics_Paper), a genome-scale metabolic model of Pseudomonas aeruginosa: 20 reactions and 36 genes.
The model file names no subsystems; reactions are grouped by the subsystem or pathway that their identifiers have in BiGG, VMH, KEGG or MetaCyc, so a group may be only a fragment of its pathway.

reaction | equation | compartment | EC | gene rule | PMID
N,N-Dimethylformamide amidohydrolase | H2O + DMF ⇌ Formate + (CH3)2NH | cytosol_0 | 3.5.1.56 | fig|287.6633.peg.473 | -
Formate:NAD+ oxidoreductase | NAD + Formate → NADH + CO2 | cytosol_0 | 1.17.1.9, 1.2.1.2 | fig|287.6633.peg.6026 or fig|287.6633.peg.5628 or fig|287.6633.peg.5626 or fig|287.6633.peg.5627 | -
N-Formyl-L-methionylaminoacyl-tRNA amidohydrolase | H2O + N-Formyl-L-methionylaminoacyl-tRNA ⇌ Formate + H+ + L-Methionylaminoacyl-tRNA | cytosol_0 | 3.5.1.27 | fig|287.6633.peg.1552 | -
Glycerate NAD oxidoreductase | NAD + Glycerate ⇌ NADH + H+ + Tartronate semialdehyde | cytosol_0 | 1.1.1.60 | (fig|287.6633.peg.4098 or fig|287.6633.peg.4014) or (fig|287.6633.peg.4098 or fig|287.6633.peg.4014) | -
hydroxypyruvate aldose ketose isomerase | Hydroxypyruvate ⇌ Tartronate semialdehyde | cytosol_0 | 5.3.1.22 | fig|287.6633.peg.587 or fig|287.6633.peg.4097 | -
Glycerate NADP oxidoreductase | NADP + Glycerate ⇌ NADPH + H+ + Tartronate semialdehyde | cytosol_0 | 1.1.1.60 | (fig|287.6633.peg.4098 or fig|287.6633.peg.4014) or (fig|287.6633.peg.4014 or fig|287.6633.peg.4098) | -
isocitrate glyoxylate lyase succinate forming | Isocitrate ⇌ Succinate + Glyoxalate | cytosol_0 | 4.1.3.1 | fig|287.6633.peg.2755 | -
Glycolate:NADP+ oxidoreductase | NADP + Glycolate ⇌ NADPH + Glyoxalate + H+ | cytosol_0 | 1.1.1.26, 1.1.1.79 | fig|287.6633.peg.1173 and fig|287.6633.peg.1173 | -
Glycolate:NAD+ oxidoreductase | NAD + Glycolate ⇌ NADH + Glyoxalate + H+ | cytosol_0 | 1.1.1.26, 1.1.1.29, 1.1.99.14 | (fig|287.6633.peg.1173 and fig|287.6633.peg.1173) or fig|287.6633.peg.1173 or fig|287.6633.peg.5419 | -
glyoxylate carboxy lyase dimerizing tartronate semialdehyde forming | 2 Glyoxalate + H+ → CO2 + Tartronate semialdehyde | cytosol_0 | 4.1.1.47 | fig|287.6633.peg.4096 | -
4 hydroxy 2 oxoglutarate glyoxylate lyase pyruvate forming | 4-Hydroxy-2-oxoglutarate ⇌ Pyruvate + Glyoxalate | cytosol_0 | 4.1.3.16, 4.1.3.42 | ((fig|287.6633.peg.2059 or fig|287.6633.peg.2007) and (fig|287.6633.peg.2059 or fig|287.6633.peg.2007)) or (fig|287.6633.peg.2059 or fig|287.6633.peg.2007) | -
rxn03440 | L-erythro-3-Methylmalyl-CoA ⇌ H2O + Mesaconyl-CoA | cytosol_0 | 4.2.1.148 | fig|287.6633.peg.4598 or fig|287.6633.peg.2518 or fig|287.6633.peg.6034 or fig|287.6633.peg.1737 or fig|287.6633.peg.3846 or fig|287.6633.peg.2365 or fig|287.6633.peg.2182 or fig|287.6633.peg.4361 or fig|287.6633.peg.5009 | -
3 Hydroxybutanoyl CoA NADP oxidoreductase | NADP + (R)-3-Hydroxybutanoyl-CoA ⇌ NADPH + H+ + Acetoacetyl-CoA | cytosol_0 | 1.1.1.36 | fig|287.6633.peg.2568 or fig|287.6633.peg.2568 | -
Oxalate:CoA ligase (AMP-forming) | ATP + CoA + Oxalate ⇌ PPi + AMP + Oxalyl-CoA | cytosol_0 | 6.2.1.8 | fig|287.6633.peg.4325 | -
10-Formyltetrahydrofolate amidohydrolase | H2O + 10-Formyltetrahydrofolate → Formate + H+ + Tetrahydrofolate | cytosol_0 | 3.5.1.10 | fig|287.6633.peg.6357 or fig|287.6633.peg.4992 | -
glycine synthase | NAD + Glycine + Tetrahydrofolate ⇌ NADH + CO2 + NH3 + 5-10-Methylenetetrahydrofolate | cytosol_0 | 1.4.4.2, 1.8.1.4, 2.1.2.10 | fig|287.6633.peg.4680 | -
L-Glutamate:ferredoxin oxidoreductase (transaminating) | 2 L-Glutamate + 2 Oxidizedferredoxin ⇌ 2-Oxoglutarate + L-Glutamine + 2 H+ + 2 Reducedferredoxin | cytosol_0 | 1.4.7.1 | fig|287.6633.peg.1548 | -
2-Phosphoglycolate phosphohydrolase | H2O + 2-Phosphoglycolate → Phosphate + Glycolate | cytosol_0 | 3.1.3.18 | fig|287.6633.peg.651 or fig|287.6633.peg.74 | -
Glycolate oxygen 2 oxidoreductase | O2 + Glycolate → H2O2 + Glyoxalate | cytosol_0 | 1.1.3.15 | fig|287.6633.peg.6290 and unknown gene | -
hydroxypyruvate carboxy lyase glycolaldehyde forming | H+ + Hydroxypyruvate ⇌ CO2 + Glycolaldehyde | cytosol_0 | 4.1.1.40 | fig|287.6633.peg.246 or fig|287.6633.peg.5169 | -

Genes: fig|287.6633.peg.473, fig|287.6633.peg.4098, fig|287.6633.peg.4014, fig|287.6633.peg.2755, fig|287.6633.peg.4598, fig|287.6633.peg.2518, fig|287.6633.peg.6034, fig|287.6633.peg.1737, fig|287.6633.peg.3846, fig|287.6633.peg.2365, fig|287.6633.peg.2182, fig|287.6633.peg.4361, fig|287.6633.peg.5009, fig|287.6633.peg.1173, fig|287.6633.peg.587, fig|287.6633.peg.4097, fig|287.6633.peg.5419, fig|287.6633.peg.2568, fig|287.6633.peg.4325, fig|287.6633.peg.4680, fig|287.6633.peg.4096, fig|287.6633.peg.6290, fig|287.6633.peg.2059, fig|287.6633.peg.2007, fig|287.6633.peg.6357, fig|287.6633.peg.4992, fig|287.6633.peg.1548, fig|287.6633.peg.6026, fig|287.6633.peg.5628, fig|287.6633.peg.5626, fig|287.6633.peg.5627, fig|287.6633.peg.651, fig|287.6633.peg.74, fig|287.6633.peg.1552, fig|287.6633.peg.246, fig|287.6633.peg.5169

Subsystem: Glyoxylate and dicarboxylate metabolism